A KEGG organism pathway
Organism: Rhodococcus sp. P1Y (Prokaryotes > Bacteria > Actinomycetota > Rhodococcus)
Genes are placed on KEGG's reference pathway by orthology. The organism may not use every step.

## Reaction sequence 1 (genes listed for only part of it)
(1) Catechol => cis,cis-Muconate. Catechol + Oxygen <=> cis,cis-Muconate (R00817, EC 1.13.11.1). Catalysed by catechol 1,2-dioxygenase: catA (D8W71_17920).
(2) cis,cis-Muconate <=> (S)-5-Oxo-2,5-dihydrofuran-2-acetate. Reaction R06989. No gene is listed for this step.
(3) (S)-5-Oxo-2,5-dihydrofuran-2-acetate <=> 2-Oxo-2,3-dihydrofuran-5-acetate (R06990, EC 5.3.3.4). Catalysed by muconolactone D-isomerase: catC (D8W71_17925).
(4) 2-Oxo-2,3-dihydrofuran-5-acetate => 3-Oxoadipate. Reaction R02991. No gene is listed for this step.

## Further reactions
2-Hydroxycyclohexane-1-carbonyl-CoA => 2-Oxocyclohexane-1-carbonyl-CoA. 2-Hydroxycyclohexane-1-carbonyl-CoA + NAD+ <=> 2-Oxocyclohexane-1-carbonyl-CoA + NADH + H+ (R05582, EC 1.1.1.-). Catalysed by 2-hydroxycyclohexanecarboxyl-CoA dehydrogenase: D8W71_20990.
Cyclohexane-1-carboxylate => trans-4-Hydroxycyclohexanecarboxylate. Cyclohexane-1-carboxylate + 2 Reduced ferredoxin + Oxygen + 2 H+ <=> trans-4-Hydroxycyclohexanecarboxylate + 2 Oxidized ferredoxin + H2O (R13327, EC 1.14.15.40). Catalysed by 3-phenylpropionate/trans-cinnamate dioxygenase ferredoxin reductase component: D8W71_26515; ferredoxin, 2Fe-2S: D8W71_20805.
2-Hydroxymuconate semialdehyde => 2-Hydroxy-2,4-pentadienoate. 2-Hydroxy-2,4-pentadienoate + Formate <=> 2-Hydroxymuconate semialdehyde + H2O (R02604, EC 3.7.1.9). Catalysed by 2-hydroxymuconate-semialdehyde hydrolase: D8W71_11840.
2-Hydroxy-2,4-pentadienoate => 4-Hydroxy-2-oxopentanoate. 2-Hydroxy-2,4-pentadienoate + H2O <=> 4-Hydroxy-2-oxopentanoate (R02601, EC 4.2.1.80). Catalysed by 2-keto-4-pentenoate hydratase: D8W71_01710.
4-Hydroxy-2-oxopentanoate => Acetaldehyde + Pyruvate. Acetaldehyde + Pyruvate <=> 4-Hydroxy-2-oxopentanoate (R00750, EC 4.1.3.39). Catalysed by 4-hydroxy 2-oxovalerate aldolase: dmpG (D8W71_01700).
Acetaldehyde <=> Acetyl-CoA. Acetaldehyde + CoA + NAD+ <=> Acetyl-CoA + NADH + H+ (R00228, EC 1.2.1.10). Catalysed by acetaldehyde dehydrogenase: D8W71_01705.
3-Oxoadipyl-CoA => Succinyl-CoA + Acetyl-CoA. Succinyl-CoA + Acetyl-CoA <=> CoA + 3-Oxoadipyl-CoA (R00829, EC 2.3.1.16). Catalysed by acetyl-CoA acyltransferase: D8W71_04685, D8W71_08005, D8W71_16105, D8W71_26710, D8W71_26840.
3-Hydroxypimeloyl-CoA => 3-Oxopimeloyl-CoA. 3-Hydroxypimeloyl-CoA + NAD+ <=> 3-Oxopimeloyl-CoA + NADH + H+ (R05305, EC 1.1.1.35). Catalysed by 3-hydroxyacyl-CoA dehydrogenase / enoyl-CoA hydratase / 3-hydroxybutyryl-CoA epimerase: D8W71_01025.
3-Oxopimeloyl-CoA => Glutaryl-CoA. 3-Oxopimeloyl-CoA + CoA <=> Glutaryl-CoA + Acetyl-CoA (R05586, EC 2.3.1.16). Catalysed by acetyl-CoA acyltransferase: D8W71_04685, D8W71_08005, D8W71_16105, D8W71_26710, D8W71_26840.
Glutaryl-CoA => Crotonoyl-CoA. Glutaryl-CoA + Electron-transferring flavoprotein <=> Crotonoyl-CoA + Reduced electron-transferring flavoprotein + CO2 (R02488, EC 1.3.8.6). Catalysed by glutaryl-CoA dehydrogenase: D8W71_12505, D8W71_13470.
Crotonoyl-CoA => (S)-3-Hydroxybutanoyl-CoA. (S)-3-Hydroxybutanoyl-CoA <=> Crotonoyl-CoA + H2O (R03026, EC 4.2.1.17). Catalysed by enoyl-CoA hydratase: D8W71_14555; 3-hydroxyacyl-CoA dehydrogenase / enoyl-CoA hydratase / 3-hydroxybutyryl-CoA epimerase: D8W71_01025.
(S)-3-Hydroxybutanoyl-CoA => Acetoacetyl-CoA. (S)-3-Hydroxybutanoyl-CoA + NADP+ <=> Acetoacetyl-CoA + NADPH + H+ (R01976, EC 1.1.1.157). Catalysed by 3-hydroxybutyryl-CoA dehydrogenase: D8W71_05520, D8W71_25505.
Acetoacetyl-CoA => Acetyl-CoA. 2 Acetyl-CoA <=> CoA + Acetoacetyl-CoA (R00238, EC 2.3.1.16, 2.3.1.9). Catalysed by acetyl-CoA C-acetyltransferase: D8W71_08005, D8W71_26710, D8W71_26840, D8W71_01030, D8W71_01675, D8W71_03010, D8W71_05975, D8W71_07960, D8W71_11350, D8W71_11545, D8W71_12490, D8W71_20025, D8W71_20955, D8W71_21145, D8W71_21450, D8W71_24640, D8W71_26825; acetyl-CoA acyltransferase: D8W71_04685, D8W71_08005, D8W71_16105, D8W71_26710, D8W71_26840.
Benzoate => (1R,6S)-1,6-Dihydroxycyclohexa-2,4-diene-1-carboxylate. Benzoate + NADH + H+ + Oxygen <=> (1R,6S)-1,6-Dihydroxycyclohexa-2,4-diene-1-carboxylate + NAD+ (R05621, EC 1.14.12.10). Catalysed by benzoate/toluate 1,2-dioxygenase subunit alpha: benA (D8W71_17905); benzoate/toluate 1,2-dioxygenase subunit beta: benB (D8W71_17900).
Benzoate => (1R,6S)-1,6-Dihydroxycyclohexa-2,4-diene-1-carboxylate. Benzoate + NADPH + H+ + Oxygen <=> (1R,6S)-1,6-Dihydroxycyclohexa-2,4-diene-1-carboxylate + NADP+ (R05622, EC 1.14.12.10). Catalysed by benzoate/toluate 1,2-dioxygenase subunit alpha: benA; benzoate/toluate 1,2-dioxygenase subunit beta: benB.

The pathway described above: Benzoate degradation - Rhodococcus sp. P1Y
KEGG pathway rhop00362
Class: Metabolism > Xenobiotics biodegradation and metabolism
